Arginine biosynthesis - Streptococcus pyogenes MGAS1882 (serotype M59)
KEGG pathway stx00220
Organism: Streptococcus pyogenes MGAS1882 (serotype M59) (Prokaryotes > Bacteria > Bacilli > Streptococcus)
Genes are placed on KEGG's reference pathway by orthology. The organism may not use every step.
Only part of this genome's gene assignments is listed here.
Class: Metabolism > Amino acid metabolism

## Ornithine-ammonia cycle (module M00978, partly present)
1) Ammonia => L-Glutamine. ATP + L-Glutamate + Ammonia <=> ADP + Orthophosphate + L-Glutamine (R00253, EC 6.3.1.2). Catalysed by glutamine synthetase: glnA (MGAS1882_1503).
2) L-Glutamine => Carbamoyl phosphate. 2 ATP + L-Glutamine + HCO3- + H2O <=> 2 ADP + Orthophosphate + L-Glutamate + Carbamoyl phosphate (R00575, EC 6.3.5.5). Catalysed by carbamoyl-phosphate synthase large subunit: carB (MGAS1882_0667); carbamoyl-phosphate synthase small subunit: carA (MGAS1882_0666).
3) Carbamoyl phosphate => L-Citrulline. Carbamoyl phosphate + L-Ornithine <=> Orthophosphate + L-Citrulline (R01398, EC 2.1.3.3). Catalysed by ornithine carbamoyltransferase: arcB (MGAS1882_1216).
4) L-Citrulline => N-(L-Arginino)succinate. Reaction R01954.
5) N-(L-Arginino)succinate => L-Arginine. Reaction R01086.
6) L-Arginine => CO2 + Ammonia. Reaction R13308.

## Further reactions
* Ammonia <=> Carbamoyl phosphate. ATP + Ammonia + HCO3- <=> ADP + Carbamoyl phosphate + H2O (R00150, EC 2.7.2.2). Catalysed by carbamate kinase: arcC (MGAS1882_1213).
* L-Arginine <=> L-Citrulline. L-Arginine + H2O <=> L-Citrulline + Ammonia (R00552, EC 3.5.3.6). Catalysed by arginine deiminase: arcA (MGAS1882_1218).
* L-Glutamine => Ammonia. L-Glutamine + H2O <=> L-Glutamate + Ammonia (R00256, EC 6.3.5.5). Catalysed by carbamoyl-phosphate synthase large subunit: carB; carbamoyl-phosphate synthase small subunit: carA.
* 2-Oxoglutarate => L-Glutamate. L-Alanine + 2-Oxoglutarate <=> Pyruvate + L-Glutamate (R00258, EC 2.6.1.2). Catalysed by alanine-synthesizing transaminase: MGAS1882_1420.
